# Cardiolipin Biosynthesis CL(12:0/13:0/19:0/a-25:0) (SMP0616418)

Organism: Rattus norvegicus
Category: Metabolite Pathway / Metabolic
Propagated by homology from SMP0189618

## Summary
Cardiolipin (CL) is an important component of the inner mitochondrial membrane where it constitutes about 20% of the total lipid composition. It is essential for the optimal function of numerous enzymes that are involved in mitochondrial energy metabolism (Wikipedia). Cardiolipin biosynthesis occurs mainly in the mitochondria, but there also exists an alternative synthesis route for CDP-diacylglycerol that takes place in the endoplasmic reticulum. This second route may supplement this pathway. All membrane-localized enzymes are coloured dark green in the image. First, dihydroxyacetone phosphate (or glycerone phosphate) from glycolysis is used by the cytosolic enzyme glycerol-3-phosphate dehydrogenase [NAD(+)] to synthesize sn-glycerol 3-phosphate. Second, the mitochondrial outer membrane enzyme glycerol-3-phosphate acyltransferase esterifies an acyl-group to the sn-1 position of sn-glycerol 3-phosphate to form 1-acyl-sn-glycerol 3-phosphate (lysophosphatidic acid or LPA). Third, the enzyme 1-acyl-sn-glycerol-3-phosphate acyltransferase converts LPA into phosphatidic acid (PA or 1,2-diacyl-sn-glycerol 3-phosphate) by esterifying an acyl-group to the sn-2 position of the glycerol backbone. PA is then transferred to the inner mitochondrial membrane to continue cardiolipin synthesis. Fourth, magnesium-dependent phosphatidate cytidylyltransferase catalyzes the conversion of PA into CDP-diacylglycerol. Fifth, CDP-diacylglycerol--glycerol-3-phosphate 3-phosphatidyltransferase synthesizes phosphatidylglycerophosphate (PGP). Sixth, phosphatidylglycerophosphatase and protein-tyrosine phosphatase dephosphorylates PGP to form phosphatidylglycerol (PG). Last, cardiolipin synthase catalyzes the synthesis of cardiolipin by transferring a phosphatidyl group from a second CDP-diacylglycerol to PG. It requires a divalent metal cation cofactor.

## References
PMID 15057822, PMID 22673903, PMID 15489334, PMID 15632090